One subsystem of Bacteroides_thetaiotaomicron_VPI-5482_SEED_model (Waschina/gapseqEval), a genome-scale metabolic model of Bacteroides thetaiotaomicron: 8 reactions and 6 genes.
The model file names no subsystems; reactions are grouped by the subsystem or pathway that their identifiers have in BiGG, VMH, KEGG or MetaCyc, so a group may be only a fragment of its pathway.

- Pyruvate + L-Valine ⇌ L-Alanine + 3-Methyl-2-oxobutanoate in the cytosol_0. L-Valine:pyruvate aminotransferase (EC 2.6.1.66), encoded by fig|226186.12.peg.3781.
- H2O + Acetyl-CoA + 3-Methyl-2-oxobutanoate → CoA + H+ + 2-Isopropylmalate in the cytosol_0. acetyl CoA 3 methyl 2 oxobutanoate C acetyltransferase thioester hydrolysing carboxymethyl forming (EC 2.3.3.13, 4.1.3.12), encoded by fig|226186.12.peg.1912.
- 2-Isopropylmalate ⇌ H2O + 2-Isopropylmaleate in the cytosol_0. 2-Isopropylmalate hydro-lyase (EC 4.2.1.33), encoded by fig|226186.12.peg.1910 or fig|226186.12.peg.1911 or (fig|226186.12.peg.1911 and fig|226186.12.peg.1910).
- 3-Isopropylmalate ⇌ H2O + 2-Isopropylmaleate in the cytosol_0. 3-Isopropylmalate hydro-lyase (EC 4.2.1.33), encoded by fig|226186.12.peg.1910 or fig|226186.12.peg.1911 or (fig|226186.12.peg.1911 and fig|226186.12.peg.1910).
- NAD + 3-Isopropylmalate ⇌ NADH + H+ + 2-isopropyl-3-oxosuccinate in the cytosol_0. 3-Isopropylmalate:NAD+ oxidoreductase (EC 1.1.1.85), encoded by fig|226186.12.peg.1908 or fig|226186.12.peg.1908.
- H+ + 2-isopropyl-3-oxosuccinate → CO2 + 4MOP in the cytosol_0. 2-Oxo-4-methyl-3-carboxypentanoate decarboxylation, encoded by fig|226186.12.peg.1908.
- 2,3-Dihydroxy-3-methylvalerate → H2O + 3MOP in the cytosol_0. 2 3 Dihydroxy 3 methylpentanoate hydro lyase (EC 4.2.1.9), encoded by fig|226186.12.peg.2139.
- NADH + CO2 + 2-Oxobutyrate ⇌ NAD + D-erythro-3-Methylmalate in the cytosol_0. 2R 3S 3 methylmalate NAD plus oxidoreductase (EC 1.1.1.85), encoded by fig|226186.12.peg.1908.

Genes: fig|226186.12.peg.1912, fig|226186.12.peg.3781, fig|226186.12.peg.1910, fig|226186.12.peg.1911, fig|226186.12.peg.1908, fig|226186.12.peg.2139

Subsystem: Valine, leucine and isoleucine biosynthesis